One subsystem of bin2.mdl (vicru93/Community-scale-metabolic-modelling-in-AD), a genome-scale metabolic model of an organism or community that the file does not name: 61 reactions and 64 genes.
The model file names no subsystems; reactions are grouped by the subsystem or pathway that their identifiers have in BiGG, VMH, KEGG or MetaCyc, so a group may be only a fragment of its pathway.

- H2O + XTP → PPi + 2 H+ + XMP in the cytosol. XTP pyrophosphohydrolase (EC 3.6.1.66, 3.6.1.19, 3.6.1.-), encoded by bin2.fa_assembly.RAST.CDS.94. Rhea 28613, 28611; KEGG R02720; MetaNetX MNXR138659, MNXR102051.
- H2O + ATP + L-Glutamine + XMP → PPi + AMP + L-Glutamate + 3 H+ + GMP in the cytosol. Xanthosine-5'-phosphate:L-glutamine amido-ligase (AMP-forming) (EC 6.3.5.2), encoded by bin2.fa_assembly.RAST.CDS.1257 or bin2.fa_assembly.RAST.CDS.1257. Rhea 11683, 11681; KEGG R01231; MetaNetX MNXR138486, MNXR100384.
- H2O + GMP → Phosphate + Guanosine in the cytosol. Guanosine 5'-monophosphate phosphohydrolase (EC 3.1.3.5), encoded by (bin2.fa_assembly.RAST.CDS.2031 and bin2.fa_assembly.RAST.CDS.1613 and bin2.fa_assembly.RAST.CDS.1787 and bin2.fa_assembly.RAST.CDS.1613_mRNA) or (bin2.fa_assembly.RAST.CDS.1200 and bin2.fa_assembly.RAST.CDS.1200_mRNA). Rhea 27715, 27717; KEGG R01227; MetaNetX MNXR100381.
- Phosphate + Guanosine ⇌ Guanine + Ribose 1-phosphate in the cytosol. guanosine:phosphate alpha-D-ribosyltransferase (EC 2.4.2.15, 2.4.2.1), encoded by bin2.fa_assembly.RAST.CDS.1147. Rhea 13236; KEGG R02147; MetaNetX MNXR103345.
- PRPP + Guanine → PPi + H+ + GMP in the cytosol. GMP:diphosphate 5-phospho-alpha-D-ribosyltransferase (EC 2.4.2.8, 2.4.2.22, 2.4.2.7), encoded by bin2.fa_assembly.RAST.CDS.590 and bin2.fa_assembly.RAST.CDS.590_mRNA and bin2.fa_assembly.RAST.CDS.17_mRNA and bin2.fa_assembly.RAST.CDS.17. Rhea 25427; KEGG R01229; MetaNetX MNXR100409.
- ATP + H+ + GMP → ADP + GDP in the cytosol. ATP:GMP phosphotransferase (EC 2.7.4.8), no gene assigned. Rhea 20783; KEGG R00332; MetaNetX MNXR100144.
- Phosphate + Deoxyguanosine ⇌ Guanine + deoxyribose-1-phosphate in the cytosol. Deoxyguanosine:orthophosphate ribosyltransferase (EC 2.4.2.4, 2.4.2.1), encoded by bin2.fa_assembly.RAST.CDS.1147. Rhea 27741; KEGG R01969; MetaNetX MNXR103346, MNXR138729.
- H2O + H+ + Guanine → NH3 + XAN in the cytosol. Guanine aminohydrolase (EC 3.5.4.3), encoded by bin2.fa_assembly.RAST.CDS.698 and bin2.fa_assembly.RAST.CDS.1337_mRNA and bin2.fa_assembly.RAST.CDS.1337. Rhea 14668, 14666; KEGG R01676; MetaNetX MNXR100464.
- H2O + NAD + HYXN ⇌ NADH + H+ + XAN in the cytosol. hypoxanthine:NAD+ oxidoreductase (EC 1.17.1.4), encoded by bin2.fa_assembly.RAST.CDS.1897 and bin2.fa_assembly.RAST.CDS.1899_mRNA and bin2.fa_assembly.RAST.CDS.1898_mRNA and bin2.fa_assembly.RAST.CDS.1898 and bin2.fa_assembly.RAST.CDS.693 and bin2.fa_assembly.RAST.CDS.1714 and bin2.fa_assembly.RAST.CDS.1897_mRNA and bin2.fa_assembly.RAST.CDS.1899. Rhea 24671, 24673; KEGG R01768; MetaNetX MNXR100747.
- H2O + NAD + XAN → NADH + H+ + Urate in the cytosol. xanthine:NAD+ oxidoreductase (EC 1.1.1.204, 1.17.1.4), encoded by bin2.fa_assembly.RAST.CDS.1897 and bin2.fa_assembly.RAST.CDS.1899_mRNA and bin2.fa_assembly.RAST.CDS.1898_mRNA and bin2.fa_assembly.RAST.CDS.1898 and bin2.fa_assembly.RAST.CDS.693 and bin2.fa_assembly.RAST.CDS.1714 and bin2.fa_assembly.RAST.CDS.1897_mRNA and bin2.fa_assembly.RAST.CDS.1899. Rhea 16672; KEGG R02103; MetaNetX MNXR105225.
- Phosphate + Xanthosine ⇌ XAN + Ribose 1-phosphate in the cytosol. Xanthosine:orthophosphate ribosyltransferase (EC 2.4.2.1, 2.4.2.-), encoded by bin2.fa_assembly.RAST.CDS.1147. Rhea 27641, 27639; KEGG R02297; MetaNetX MNXR103349.
- Phosphate + Inosine ⇌ HYXN + Ribose 1-phosphate in the cytosol. inosine:phosphate alpha-D-ribosyltransferase (EC 2.4.2.15, 2.4.2.1), encoded by bin2.fa_assembly.RAST.CDS.1147. Rhea 27649; KEGG R01863; MetaNetX MNXR103347.
- PRPP + HYXN → PPi + H+ + IMP in the cytosol. IMP:diphosphate phospho-D-ribosyltransferase (EC 2.4.2.8), encoded by bin2.fa_assembly.RAST.CDS.590 and bin2.fa_assembly.RAST.CDS.590_mRNA and bin2.fa_assembly.RAST.CDS.17_mRNA and bin2.fa_assembly.RAST.CDS.17. Rhea 17976, 17975; KEGG R01132; MetaNetX MNXR100752.
- GTP + L-Aspartate + IMP → Phosphate + GDP + 2 H+ + Adenylosuccinate in the cytosol. IMP:L-aspartate ligase (GDP-forming) (EC 6.3.4.4), encoded by bin2.fa_assembly.RAST.CDS.588 and bin2.fa_assembly.RAST.CDS.588_mRNA. Rhea 15756, 15754; KEGG R01135; MetaNetX MNXR140004, MNXR95495.
- Adenylosuccinate ⇌ AMP + Fumarate in the cytosol. N6-(1,2-dicarboxyethyl)AMP AMP-lyase (fumarate-forming) (EC 4.3.2.2), encoded by bin2.fa_assembly.RAST.CDS.587 or bin2.fa_assembly.RAST.CDS.587. Rhea 16856; KEGG R01083; MetaNetX MNXR140008, MNXR95493.
- SAICAR ⇌ H+ + Fumarate + AICAR in the cytosol. 1-(5'-Phosphoribosyl)-5-amino-4-(N-succinocarboxamide)-imidazole AMP-lyase (EC 4.3.2.2), encoded by bin2.fa_assembly.RAST.CDS.587. Rhea 23923; KEGG R04559; MetaNetX MNXR108966, MNXR95494.
- 10-Formyltetrahydrofolate + AICAR ⇌ Tetrahydrofolate + FAICAR in the cytosol. 10-Formyltetrahydrofolate:5'-phosphoribosyl-5-amino-4-imidazolecarboxamide formyltransferase (EC 2.1.2.3), encoded by bin2.fa_assembly.RAST.CDS.597. Rhea 22195; KEGG R04560; MetaNetX MNXR139287.
- H2O + IMP ⇌ FAICAR in the cytosol. IMP 1,2-hydrolase (decyclizing) (EC 3.5.4.10, 2.1.2.3), encoded by bin2.fa_assembly.RAST.CDS.597. Rhea 18448; KEGG R01127; MetaNetX MNXR100783.
- H2O + IMP → Phosphate + Inosine in the cytosol. Inosine 5'-monophosphate phosphohydrolase (EC 3.1.3.5, 3.1.3.99), encoded by (bin2.fa_assembly.RAST.CDS.2031 and bin2.fa_assembly.RAST.CDS.1613 and bin2.fa_assembly.RAST.CDS.1787 and bin2.fa_assembly.RAST.CDS.1613_mRNA) or (bin2.fa_assembly.RAST.CDS.1200 and bin2.fa_assembly.RAST.CDS.1200_mRNA). Rhea 27721, 27719; KEGG R01126; MetaNetX MNXR102030.
- H2O + NAD + IMP ⇌ NADH + H+ + XMP in the cytosol. IMP:NAD+ oxidoreductase (EC 1.1.1.205), encoded by bin2.fa_assembly.RAST.CDS.57. Rhea 11711; KEGG R01130; MetaNetX MNXR138530, MNXR100830.
- H2O + XMP → Phosphate + Xanthosine in the cytosol. Xanthosine 5'-phosphate phosphohydrolase (EC 3.1.3.5), encoded by (bin2.fa_assembly.RAST.CDS.2031 and bin2.fa_assembly.RAST.CDS.1613 and bin2.fa_assembly.RAST.CDS.1787 and bin2.fa_assembly.RAST.CDS.1613_mRNA) or (bin2.fa_assembly.RAST.CDS.1200 and bin2.fa_assembly.RAST.CDS.1200_mRNA). Rhea 28533, 28531; KEGG R02719; MetaNetX MNXR102029, MNXR138658.
- Phosphate + Deoxyinosine ⇌ HYXN + deoxyribose-1-phosphate in the cytosol. Deoxyinosine:orthophosphate ribosyltransferase (EC 2.4.2.4, 2.4.2.1), encoded by bin2.fa_assembly.RAST.CDS.1147. Rhea 27753; KEGG R02748; MetaNetX MNXR138730, MNXR103348.
- Phosphate + Deoxyadenosine ⇌ Adenine + deoxyribose-1-phosphate in the cytosol. Deoxyadenosine:orthophosphate ribosyltransferase (EC 2.4.2.1), encoded by bin2.fa_assembly.RAST.CDS.1147. Rhea 27745; KEGG R02557; MetaNetX MNXR138728, MNXR103344.
- Phosphate + Adenosine ⇌ Adenine + Ribose 1-phosphate in the cytosol. Adenosine:phosphate alpha-D-ribosyltransferase (EC 2.4.2.1), encoded by bin2.fa_assembly.RAST.CDS.1147. Rhea 27645; KEGG R01561; MetaNetX MNXR103343.
- H2O + Guanosine 3',5'-bis(diphosphate) → PPi + GDP in the cytosol. guanosine-3',5'-bis(diphosphate) 3'-diphosphohydrolase (EC 3.1.7.2), encoded by bin2.fa_assembly.RAST.CDS.822. Rhea 14256, 14254; KEGG R00336; MetaNetX MNXR103109.
- ATP + AMP + H+ ⇌ 2 ADP in the cytosol. ATP:AMP phosphotransferase (EC 2.7.4.3), encoded by bin2.fa_assembly.RAST.CDS.1275 and bin2.fa_assembly.RAST.CDS.1275_mRNA. Rhea 12976; KEGG R00127; MetaNetX MNXR95450.
- H2O + L-Glutamine + PRPP → PPi + L-Glutamate + H+ + 5-Phosphoribosylamine in the cytosol. 5-phosphoribosylamine:diphosphate phospho-alpha-D-ribosyltransferase (glutamate-amidating) (EC 2.4.2.14), encoded by bin2.fa_assembly.RAST.CDS.988_mRNA and bin2.fa_assembly.RAST.CDS.988. Rhea 14908; KEGG R01072; MetaNetX MNXR100287.
- ATP + Glycine + 5-Phosphoribosylamine → ADP + Phosphate + H+ + GAR in the cytosol. 5-Phospho-D-ribosylamine:glycine ligase (ADP-forming) (EC 6.3.4.13), encoded by bin2.fa_assembly.RAST.CDS.989 and bin2.fa_assembly.RAST.CDS.1212 and bin2.fa_assembly.RAST.CDS.989_mRNA and bin2.fa_assembly.RAST.CDS.1212_mRNA. Rhea 17456; KEGG R04144; MetaNetX MNXR103139.
- ATP + GDP ⇌ ADP + GTP in the cytosol. ATP:GDP phosphotransferase (EC 2.7.4.6), encoded by bin2.fa_assembly.RAST.CDS.1460. Rhea 27689, 27687; KEGG R00330; MetaNetX MNXR96119.
- H2O + AMP → Phosphate + Adenosine in the cytosol. Adenosine 5'-monophosphate phosphohydrolase (EC 3.1.3.5), encoded by (bin2.fa_assembly.RAST.CDS.2031 and bin2.fa_assembly.RAST.CDS.1613 and bin2.fa_assembly.RAST.CDS.1787 and bin2.fa_assembly.RAST.CDS.1613_mRNA) or (bin2.fa_assembly.RAST.CDS.1200 and bin2.fa_assembly.RAST.CDS.1200_mRNA). Rhea 29376, 29378; KEGG R00183; MetaNetX MNXR102037.
- H2O + H+ + Adenosine → NH3 + Inosine in the cytosol. Adenosine aminohydrolase (EC 3.5.4.4), encoded by bin2.fa_assembly.RAST.CDS.995 and bin2.fa_assembly.RAST.CDS.995_mRNA. Rhea 24411; KEGG R01560; MetaNetX MNXR95432.
- 5-phosphoribosyl-5-carboxyaminoimidazole ⇌ 5'-Phosphoribosyl-4-carboxy-5-aminoimidazole in the cytosol. 5-carboxyamino-1-(5-phospho-D-ribosyl)imidazole carboxymutase (EC 5.4.99.18), encoded by bin2.fa_assembly.RAST.CDS.987 and bin2.fa_assembly.RAST.CDS.987_mRNA. Rhea 13196, 13194; KEGG R07405; MetaNetX MNXR95645.
- ATP + L-Aspartate + 5'-Phosphoribosyl-4-carboxy-5-aminoimidazole → ADP + Phosphate + H+ + SAICAR in the cytosol. 1-(5-Phosphoribosyl)-5-amino-4-carboxyimidazole:L-aspartate ligase (ADP-forming) (EC 6.3.2.6), encoded by bin2.fa_assembly.RAST.CDS.986 and bin2.fa_assembly.RAST.CDS.986_mRNA. Rhea 22631, 22629; KEGG R04591; MetaNetX MNXR108987, MNXR103158.
- ATP + IDP ⇌ ADP + ITP in the cytosol. ATP:IDP phosphotransferase (EC 2.7.4.6), encoded by bin2.fa_assembly.RAST.CDS.1460. Rhea 30350; KEGG R00722; MetaNetX MNXR101941.
- H2O + ITP → PPi + 2 H+ + IMP in the cytosol. Inosine 5'-triphosphate pyrophosphohydrolase (EC 3.6.1.19, 3.6.1.8, 3.6.1.-), encoded by bin2.fa_assembly.RAST.CDS.94. Rhea 29400, 29402; KEGG R00720; MetaNetX MNXR102056.
- Pyruvate + GTP → GDP + Phosphoenolpyruvate + H+ in the cytosol. GTP:pyruvate 2-O-phosphotransferase (EC 2.7.1.40), encoded by bin2.fa_assembly.RAST.CDS.1468_mRNA and bin2.fa_assembly.RAST.CDS.1468. Rhea 30298; KEGG R00430; MetaNetX MNXR100460.
- Pyruvate + dGTP ⇌ Phosphoenolpyruvate + H+ + dGDP in the cytosol. dGTP:pyruvate 2-O-phosphotransferase (EC 2.7.1.40), encoded by bin2.fa_assembly.RAST.CDS.1468_mRNA and bin2.fa_assembly.RAST.CDS.1468. Rhea 30794; KEGG R01858; MetaNetX MNXR95613.
- Pyruvate + dATP ⇌ Phosphoenolpyruvate + H+ + dADP in the cytosol. dATP:pyruvate 2-O-phosphotransferase (EC 2.7.1.40), encoded by bin2.fa_assembly.RAST.CDS.1468_mRNA and bin2.fa_assembly.RAST.CDS.1468. Rhea 30730; KEGG R01138; MetaNetX MNXR97145.
- ATP + H+ + dAMP ⇌ ADP + dADP in the cytosol. ATP:dAMP phosphotransferase (EC 2.7.4.11, 2.7.4.3), encoded by bin2.fa_assembly.RAST.CDS.1275 and bin2.fa_assembly.RAST.CDS.1275_mRNA. Rhea 23103; KEGG R01547; MetaNetX MNXR96117.
- ATP + dADP ⇌ ADP + dATP in the cytosol. ATP:dADP phosphotransferase (EC 2.7.4.6), encoded by bin2.fa_assembly.RAST.CDS.1460. Rhea 27677, 27675; KEGG R01137; MetaNetX MNXR101940.
- ATP + dGDP ⇌ ADP + dGTP in the cytosol. ATP:dGDP phosphotransferase (EC 2.7.4.6), encoded by bin2.fa_assembly.RAST.CDS.1460. Rhea 27693, 27691; KEGG R01857; MetaNetX MNXR96118.
- H2O + dGTP ⇌ Deoxyguanosine + Triphosphate in the cytosol. dGTP triphosphohydrolase (EC 3.1.5.1), encoded by bin2.fa_assembly.RAST.CDS.1292 and bin2.fa_assembly.RAST.CDS.1292_mRNA and bin2.fa_assembly.RAST.CDS.68_mRNA and bin2.fa_assembly.RAST.CDS.68. Rhea 15196, 15194; KEGG R01856; MetaNetX MNXR102057.
- H2O + dGTP → PPi + 2 H+ + dGMP in the cytosol. 2'-Deoxyguanosine 5'-triphosphate diphosphohydrolase (EC 3.6.1.19, 3.6.1.-), encoded by bin2.fa_assembly.RAST.CDS.1220 and bin2.fa_assembly.RAST.CDS.1220_mRNA. Rhea 28365; KEGG R01855; MetaNetX MNXR102049.
- H2O + dGMP → Phosphate + Deoxyguanosine in the cytosol. 2'-Deoxyguanosine 5'-monophosphate phosphohydrolase (EC 3.1.3.5), encoded by (bin2.fa_assembly.RAST.CDS.2031 and bin2.fa_assembly.RAST.CDS.1613 and bin2.fa_assembly.RAST.CDS.1787 and bin2.fa_assembly.RAST.CDS.1613_mRNA) or (bin2.fa_assembly.RAST.CDS.1200 and bin2.fa_assembly.RAST.CDS.1200_mRNA). Rhea 29382; KEGG R01968; MetaNetX MNXR102038.
- ATP + GTP → AMP + 2 H+ + Guanosine 5'-triphosphate,3'-diphosphate in the cytosol. ATP:GTP 3'-diphosphotransferase (EC 2.7.6.5), encoded by bin2.fa_assembly.RAST.CDS.822. Rhea 22091, 22089; KEGG R00429; MetaNetX MNXR100457.
- H2O + 2',3'-Cyclic AMP → H+ + 3'-AMP in the cytosol. 2',3'-Cyclic AMP 3'-nucleotidohydrolase (EC 3.1.4.16), encoded by bin2.fa_assembly.RAST.CDS.2031 and bin2.fa_assembly.RAST.CDS.1787. Rhea 27887, 27889; KEGG R03537; MetaNetX MNXR94722.
- H2O + 2',3'-Cyclic GMP → H+ + Gp in the cytosol. 2',3'-Cyclic GMP 3'-nucleotidohydrolase (EC 3.1.4.16), encoded by bin2.fa_assembly.RAST.CDS.2031 and bin2.fa_assembly.RAST.CDS.1787. Rhea 27861, 27859; KEGG R05135; MetaNetX MNXR94725, MNXR139335.
- H2O + GTP → Phosphate + GDP + H+ in the cytosol. GTP phosphohydrolase (vesicle-releasing) (EC 3.6.5.1, 3.6.5.5, 3.6.1.15, 3.6.5.2, 3.6.1.5, 3.6.5.4, 3.6.5.3, 3.6.5.6), encoded by bin2.fa_assembly.RAST.CDS.48_mRNA and bin2.fa_assembly.RAST.CDS.48. Rhea 19670, 19672; KEGG R00335; MetaNetX MNXR102043.
- H2O + ATP + L-Glutamine + N-Formyl-GAR → ADP + Phosphate + L-Glutamate + H+ + 5'-Phosphoribosylformylglycinamidine in the cytosol. 5'-Phosphoribosylformylglycinamide:L-glutamine amido-ligase (ADP-forming) (EC 6.3.5.3), encoded by bin2.fa_assembly.RAST.CDS.983_mRNA and bin2.fa_assembly.RAST.CDS.983 and bin2.fa_assembly.RAST.CDS.985. Rhea 17132; KEGG R04463; MetaNetX MNXR108904, MNXR139278.
- ATP + 5'-Phosphoribosylformylglycinamidine → ADP + Phosphate + H+ + AIR in the cytosol. 2-(Formamido)-N1-(5-phosphoribosyl)acetamidine cyclo-ligase (ADP-forming) (EC 6.3.3.1), encoded by bin2.fa_assembly.RAST.CDS.984 and bin2.fa_assembly.RAST.CDS.984_mRNA. Rhea 23035, 23033; KEGG R04208; MetaNetX MNXR139261, MNXR108734.
- H2O + dAMP → Phosphate + Deoxyadenosine in the cytosol. 2'-Deoxyadenosine 5'-monophosphate phosphohydrolase (EC 3.1.3.5), encoded by (bin2.fa_assembly.RAST.CDS.2031 and bin2.fa_assembly.RAST.CDS.1613 and bin2.fa_assembly.RAST.CDS.1787 and bin2.fa_assembly.RAST.CDS.1613_mRNA) or (bin2.fa_assembly.RAST.CDS.1200 and bin2.fa_assembly.RAST.CDS.1200_mRNA). Rhea 29374; KEGG R02088; MetaNetX MNXR102036.
- H2O + H+ + Deoxyadenosine → NH3 + Deoxyinosine in the cytosol. Deoxyadenosine aminohydrolase (EC 3.5.4.4), encoded by bin2.fa_assembly.RAST.CDS.995 and bin2.fa_assembly.RAST.CDS.995_mRNA. Rhea 28193; KEGG R02556; MetaNetX MNXR97076.
- H2O + GTP → PPi + 2 H+ + GMP in the cytosol. GTP diphosphohydrolase (diphosphate-forming) (EC 3.6.1.19, 3.6.1.8), encoded by bin2.fa_assembly.RAST.CDS.1220 and bin2.fa_assembly.RAST.CDS.1220_mRNA. Rhea 29394; KEGG R00426; MetaNetX MNXR102052.
- GDP + trdrd → H2O + dGDP + trdox in the cytosol. 2'-Deoxyguanosine 5'-diphosphate:oxidized-thioredoxin 2'-oxidoreductase (EC 1.17.4.1), encoded by bin2.fa_assembly.RAST.CDS.661 and bin2.fa_assembly.RAST.CDS.1690. Rhea 28033, 28032; KEGG R02019; MetaNetX MNXR104062.
- ATP + CO2 + NH3 ⇌ ADP + 2 H+ + Carbamoylphosphate in the cytosol. ATP:carbamate phosphotransferase (EC 2.7.2.2), encoded by bin2.fa_assembly.RAST.CDS.720_mRNA and bin2.fa_assembly.RAST.CDS.720. KEGG R00150; MetaNetX MNXR96482.
- H2O + ATP → PPi + AMP + 2 H+ in the cytosol. ATP diphosphohydrolase (diphosphate-forming) (EC 3.6.1.8), encoded by bin2.fa_assembly.RAST.CDS.1220 and bin2.fa_assembly.RAST.CDS.1220_mRNA. Rhea 14248, 14246; KEGG R00087; MetaNetX MNXR102054.
- ATP + dIDP ⇌ ADP + dITP in the cytosol. ATP:dIDP phosphotransferase (EC 2.7.4.6), encoded by bin2.fa_assembly.RAST.CDS.1460. Rhea 30942; KEGG R03530; MetaNetX MNXR101934.
- H2O + dITP → PPi + 2 H+ + dIMP in the cytosol. 2'-Deoxyinosine-5'-triphosphate pyrophosphohydrolase (EC 3.6.1.19, 3.6.1.-), encoded by bin2.fa_assembly.RAST.CDS.94. Rhea 28345, 28343; KEGG R03531; MetaNetX MNXR102050.
- 5-Hydroxy-2-oxo-4-ureido-2,5-dihydro-1H-imidazole-5-carboxylate → CO2 + (R)-Allantoin in the cytosol. rxn04457, no gene assigned. KEGG R06605; MetaNetX MNXR110387.
- ATP + H2O → ADP + Phosphate + H+ in the cytosol. ATP hydrolysis (EC 3.6.1.8, 3.6.3.32, 3.6.3.38, 3.6.3.31, 3.6.3.40, 3.6.4.11, 3.6.3.46, 3.6.4.1, 3.6.3.41, 3.6.3.7, 3.6.3.18, 3.6.3.50, 3.6.1.3, 3.6.3.37, 3.6.4.2, 3.6.4.3, 3.6.3.47, 3.6.3.26, 3.6.3.39, 3.6.3.36, 3.6.3.30, 3.6.3.14, 3.6.3.17, 3.6.3.25, 3.6.3.35, 3.6.4.6, 3.6.3.11, 3.6.3.44, 3.6.4.10, 3.6.3.1, 3.6.3.24, 3.6.3.19, 3.6.3.42, 3.6.3.3, 3.6.1.15, 3.6.3.55, 3.6.3.20, 3.6.3.4, 3.6.3.8, 3.6.4.8, 3.6.3.29, 3.6.1.5, 3.6.3.49, 3.6.3.43, 3.6.3.6, 3.6.3.5, 3.6.3.12, 3.6.3.52, 3.6.3.10, 3.6.3.22, 3.6.3.27, 3.6.3.16, 3.6.3.33, 3.6.3.28, 3.6.3.2, 3.6.3.48, 3.6.3.15, 3.6.3.23, 3.6.4.4, 3.6.3.51, 3.6.3.53, 3.6.4.5, 3.6.3.54, 3.6.3.21, 3.6.4.13, 3.6.4.7, 3.6.4.12, 3.6.3.9, 3.6.3.34, 3.6.4.9), no gene assigned. Rhea 14676, 14736; KEGG R00086, R10531; MetaNetX MNXR115557, MNXR101362.
- ADP + trdrd → H2O + dADP + trdox in the cytosol. 2'-Deoxyadenosine 5'-diphosphate:oxidized-thioredoxin 2'-oxidoreductase (EC 1.17.4.1), no gene assigned. Rhea 28036, 28037; KEGG R02017; MetaNetX MNXR104060.

Genes: bin2.fa_assembly.RAST.CDS.590, bin2.fa_assembly.RAST.CDS.590_mRNA, bin2.fa_assembly.RAST.CDS.17_mRNA, bin2.fa_assembly.RAST.CDS.17, bin2.fa_assembly.RAST.CDS.1147, bin2.fa_assembly.RAST.CDS.587, bin2.fa_assembly.RAST.CDS.1897, bin2.fa_assembly.RAST.CDS.1899_mRNA, bin2.fa_assembly.RAST.CDS.1898_mRNA, bin2.fa_assembly.RAST.CDS.1898, bin2.fa_assembly.RAST.CDS.693, bin2.fa_assembly.RAST.CDS.1714, bin2.fa_assembly.RAST.CDS.1897_mRNA, bin2.fa_assembly.RAST.CDS.1899, bin2.fa_assembly.RAST.CDS.94, bin2.fa_assembly.RAST.CDS.822, bin2.fa_assembly.RAST.CDS.1275, bin2.fa_assembly.RAST.CDS.1275_mRNA, bin2.fa_assembly.RAST.CDS.2031, bin2.fa_assembly.RAST.CDS.1613, bin2.fa_assembly.RAST.CDS.1787, bin2.fa_assembly.RAST.CDS.1613_mRNA, bin2.fa_assembly.RAST.CDS.1200, bin2.fa_assembly.RAST.CDS.1200_mRNA, bin2.fa_assembly.RAST.CDS.1468_mRNA, bin2.fa_assembly.RAST.CDS.1468, bin2.fa_assembly.RAST.CDS.1257, bin2.fa_assembly.RAST.CDS.988_mRNA, bin2.fa_assembly.RAST.CDS.988, bin2.fa_assembly.RAST.CDS.1460, bin2.fa_assembly.RAST.CDS.588, bin2.fa_assembly.RAST.CDS.588_mRNA, bin2.fa_assembly.RAST.CDS.1292, bin2.fa_assembly.RAST.CDS.1292_mRNA, bin2.fa_assembly.RAST.CDS.68_mRNA, bin2.fa_assembly.RAST.CDS.68, bin2.fa_assembly.RAST.CDS.986, bin2.fa_assembly.RAST.CDS.986_mRNA, bin2.fa_assembly.RAST.CDS.597, bin2.fa_assembly.RAST.CDS.987, bin2.fa_assembly.RAST.CDS.987_mRNA, bin2.fa_assembly.RAST.CDS.989, bin2.fa_assembly.RAST.CDS.1212, bin2.fa_assembly.RAST.CDS.989_mRNA, bin2.fa_assembly.RAST.CDS.1212_mRNA, bin2.fa_assembly.RAST.CDS.984, bin2.fa_assembly.RAST.CDS.984_mRNA, bin2.fa_assembly.RAST.CDS.57, bin2.fa_assembly.RAST.CDS.48_mRNA, bin2.fa_assembly.RAST.CDS.48, bin2.fa_assembly.RAST.CDS.1220, bin2.fa_assembly.RAST.CDS.1220_mRNA, bin2.fa_assembly.RAST.CDS.983_mRNA, bin2.fa_assembly.RAST.CDS.983, bin2.fa_assembly.RAST.CDS.985, bin2.fa_assembly.RAST.CDS.661, bin2.fa_assembly.RAST.CDS.1690, bin2.fa_assembly.RAST.CDS.720_mRNA, bin2.fa_assembly.RAST.CDS.720, bin2.fa_assembly.RAST.CDS.698, bin2.fa_assembly.RAST.CDS.1337_mRNA, bin2.fa_assembly.RAST.CDS.1337, bin2.fa_assembly.RAST.CDS.995, bin2.fa_assembly.RAST.CDS.995_mRNA

Subsystem: Purine metabolism